# Sulfur cycle - Haemophilus influenzae 86-028NP (nontypeable)
KEGG pathway hit01320
Organism: Haemophilus influenzae 86-028NP (nontypeable) (Prokaryotes > Bacteria > other Gammaproteobacteria > Haemophilus)
The steps and any description are KEGG's general ones. This genome's genes are matched to them by orthology.
Class: Pathway map

Reactions:
  Hydrogen sulfide => L-Cysteine. O-Acetyl-L-serine + Hydrogen sulfide <=> L-Cysteine + Acetate (R00897, EC 2.5.1.47). Catalysed by cysteine synthase: cysK (NTHI1269).

Modules complete in this genome:
  Cysteine biosynthesis, serine => cysteine (M00021)
